Cardiolipin Biosynthesis CL(i-12:0/i-22:0/a-17:0/i-16:0) (SMP0054358, PW055266)

Organism: Homo sapiens
Category: Disease

Description
Cardiolipin (CL) is an important component of the inner mitochondrial membrane where it constitutes about 20% of the total lipid composition. It is essential for the optimal function of numerous enzymes that are involved in mitochondrial energy metabolism. (Wikipedia) Cardiolipin biosynthesis occurs mainly in the mitochondria, but there also exists an alternative synthesis route for CDP-diacylglycerol that takes place in the endoplasmic reticulum. This second route may supplement this pathway. All membrane-localized enzymes are coloured dark green in the image. First, dihydroxyacetone phosphate (or glycerone phosphate) from glycolysis is used by the cytosolic enzyme glycerol-3-phosphate dehydrogenase [NAD(+)] to synthesize sn-glycerol 3-phosphate. Second, the mitochondrial outer membrane enzyme glycerol-3-phosphate acyltransferase esterifies an acyl-group to the sn-1 position of sn-glycerol 3-phosphate to form 1-acyl-sn-glycerol 3-phosphate (lysophosphatidic acid or LPA). Third, the enzyme 1-acyl-sn-glycerol-3-phosphate acyltransferase converts LPA into phosphatidic acid (PA or 1,2-diacyl-sn-glycerol 3-phosphate) by esterifying an acyl-group to the sn-2 position of the glycerol backbone. PA is then transferred to the inner mitochondrial membrane to continue cardiolipin synthesis. Fourth, magnesium-dependent phosphatidate cytidylyltransferase catalyzes the conversion of PA into CDP-diacylglycerol. Fifth, CDP-diacylglycerol--glycerol-3-phosphate 3-phosphatidyltransferase synthesizes phosphatidylglycerophosphate (PGP). Sixth, phosphatidylglycerophosphatase and protein-tyrosine phosphatase dephosphorylates PGP to form phosphatidylglycerol (PG). Last, cardiolipin synthase catalyzes the synthesis of cardiolipin by transferring a phosphatidyl group from a second CDP-diacylglycerol to PG. It requires a divalent metal cation cofactor. Newly synthesized cardiolipins undergo remodeling, a process carried out by the enzyme tafazzin. A mutated tafazzin gene disrupts this post-synthetic remodeling and causes Barth syndrome (BTHS), an X-linked human disease (PMID: 16973164). BTHS patients seem to lack acyl specificity and consequently, many potential cardiolipin species can exist (PMID: 16226238).

Proteins
Phosphatidate cytidylyltransferase 2 (CDS2, O95674); Cardiolipin synthase (CRLS1, Q9UJA2); CDP-diacylglycerol--glycerol-3-phosphate 3-phosphatidyltransferase, mitochondrial (PGS1, Q32NB8); Glycerol-3-phosphate acyltransferase 1, mitochondrial (GPAM, Q9HCL2); Glycerol-3-phosphate dehydrogenase [NAD(+)], cytoplasmic (GPD1, P21695); Phosphatidylglycerophosphatase and protein-tyrosine phosphatase 1 (PTPMT1, Q8WUK0); 1-acyl-sn-glycerol-3-phosphate acyltransferase epsilon (AGPAT5, Q9NUQ2)

Metabolites
CDP-DG(a-17:0/i-16:0); CDP-DG(i-12:0/i-22:0); CL(i-12:0/i-22:0/a-17:0/i-16:0); Coenzyme A; Cytidine monophosphate; Cytidine triphosphate; Dihydroxyacetone phosphate; Glycerol 3-phosphate; Hydrogen Ion; Isodocosanoyl-CoA; Isododecanoyl-CoA; LPA(i-12:0/0:0); NAD; NADH; PA(i-12:0/i-22:0); PG(i-12:0/i-22:0); PGP(i-12:0/i-22:0); Phosphate; Pyrophosphate; Water

Steps
1. NADH + Dihydroxyacetone phosphate + Hydrogen Ion => NAD + Glycerol 3-phosphate; catalyst: Glycerol-3-phosphate dehydrogenase [NAD(+)], cytoplasmic (GPD1)
2. Isododecanoyl-CoA + Glycerol 3-phosphate => Coenzyme A + LPA(i-12:0/0:0); catalyst: Glycerol-3-phosphate acyltransferase 1, mitochondrial (GPAM)
3. LPA(i-12:0/0:0) + Isodocosanoyl-CoA => Coenzyme A + PA(i-12:0/i-22:0); catalyst: 1-acyl-sn-glycerol-3-phosphate acyltransferase epsilon (AGPAT5)
4. PA(i-12:0/i-22:0) + Cytidine triphosphate => CDP-DG(i-12:0/i-22:0) + Pyrophosphate; catalyst: Phosphatidate cytidylyltransferase 2 (CDS2); EC 2.7.7.41
5. CDP-DG(i-12:0/i-22:0) + Glycerol 3-phosphate => Cytidine monophosphate + PGP(i-12:0/i-22:0); catalyst: CDP-diacylglycerol--glycerol-3-phosphate 3-phosphatidyltransferase, mitochondrial (PGS1); EC 2.7.8.5
6. Water + PGP(i-12:0/i-22:0) => PG(i-12:0/i-22:0) + Phosphate; catalyst: Phosphatidylglycerophosphatase and protein-tyrosine phosphatase 1 (PTPMT1)
7. PG(i-12:0/i-22:0) + CDP-DG(a-17:0/i-16:0) => Cytidine monophosphate + CL(i-12:0/i-22:0/a-17:0/i-16:0); catalyst: Cardiolipin synthase (CRLS1)

Linked pathways
Glycolysis via Dihydroxyacetone phosphate

References
PMID 16678169, PMID 21173190, PMID 22409430, PMID 18238778, PMID 16460752, PMID 24549054, PMID 7772607, PMID 14702039, PMID 17974005